De Novo Triacylglycerol Biosynthesis TG(20:2(11Z,14Z)/20:0/18:4(6Z,9Z,12Z,15Z)) (SMP0034653, PW035555)

Organism: Homo sapiens
Category: Metabolite Pathway / Metabolic

Summary
A triglyceride (TG, triacylglycerol, TAG, or triacylglyceride) is an ester derived from glycerol and three fatty acids. Triglycerides are the main constituents of body fat in humans and other animals, as well as vegetable fat. They are also present in the blood to enable the bidirectional transference of adipose fat and blood glucose from the liver, and are a major component of human skin oils. (Wikipedia) De novo biosynthesis of triglycerides is also known as the phosphatidic acid pathway, and it is mainly associated with the liver and adipose tissue. All membrane-localized enzymes are coloured dark green in the image. First, dihydroxyacetone phosphate (or glycerone phosphate) from glycolysis is used by the cytosolic enzyme glycerol-3-phosphate dehydrogenase [NAD(+)] to synthesize sn-glycerol 3-phosphate. Second, the mitochondrial outer membrane enzyme glycerol-3-phosphate acyltransferase esterifies an acyl-group to the sn-1 position of sn-glycerol 3-phosphate to form 1-acyl-sn-glycerol 3-phosphate (lysophosphatidic acid or LPA). The next three steps are localized to the endoplasmic reticulum membrane. The enzyme 1-acyl-sn-glycerol-3-phosphate acyltransferase converts LPA into phosphatidic acid (1,2-diacyl-sn-glycerol 3-phosphate) by esterifying an acyl-group to the sn-2 position of the glycerol backbone. Next, magnesium-dependent phosphatidate phosphatase catalyzes the conversion of phosphatidic acid into diacylglycerol. Last, the enzyme diacylglycerol O-acyltransferase synthesizes triacylglycerol from diacylglycerol and a fatty acyl-CoA.

Reactions
1. NADH + Dihydroxyacetone phosphate + Hydrogen Ion => NAD + Glycerol 3-phosphate; catalyst: Glycerol-3-phosphate dehydrogenase [NAD(+)], cytoplasmic (GPD1)
2. Eicosadienoyl-CoA + Glycerol 3-phosphate => Coenzyme A + LPA(20:2(11Z,14Z)/0:0); catalyst: Glycerol-3-phosphate acyltransferase 1, mitochondrial (GPAM)
3. Eicosanoyl-CoA + LPA(20:2(11Z,14Z)/0:0) => Coenzyme A + PA(20:2(11Z,14Z)/20:0); catalyst: 1-acyl-sn-glycerol-3-phosphate acyltransferase alpha (AGPAT1)
4. Water + PA(20:2(11Z,14Z)/20:0) => DG(20:2(11Z,14Z)/20:0/0:0) + Phosphate; catalyst: Phosphatidate phosphatase LPIN1 (LPIN1)
5. DG(20:2(11Z,14Z)/20:0/0:0) + Stearidonoyl-CoA => Coenzyme A + TG(20:2(11Z,14Z)/20:0/18:4(6Z,9Z,12Z,15Z)); catalyst: Diacylglycerol O-acyltransferase 1 (DGAT1)

Linked pathways
Glycolysis via Dihydroxyacetone phosphate

Proteins
Glycerol-3-phosphate acyltransferase 1, mitochondrial (GPAM, Q9HCL2); Glycerol-3-phosphate dehydrogenase [NAD(+)], cytoplasmic (GPD1, P21695); 1-acyl-sn-glycerol-3-phosphate acyltransferase alpha (AGPAT1, Q99943); Diacylglycerol O-acyltransferase 1 (DGAT1, O75907); Phosphatidate phosphatase LPIN1 (LPIN1, Q14693)

Metabolites
Coenzyme A; DG(20:2(11Z,14Z)/20:0/0:0); Dihydroxyacetone phosphate; Eicosadienoyl-CoA; Eicosanoyl-CoA; Glycerol 3-phosphate; Hydrogen Ion; LPA(20:2(11Z,14Z)/0:0); NAD; NADH; PA(20:2(11Z,14Z)/20:0); Phosphate; Stearidonoyl-CoA; TG(20:2(11Z,14Z)/20:0/18:4(6Z,9Z,12Z,15Z)); Water

References
PMID 18238778, PMID 21873652, PMID 16214399, PMID 8944226, PMID 24549054, PMID 7772607, PMID 14702039, PMID 17974005